C_beijerinckii_791 (DriesClose/Validation-PaRMMoSaHN): erythritol biosynthesis II
Organism: an organism or community that the file does not name
4 reactions and 4 genes.

- NADP + Ethanol <=> H+ + NADPH + Acetaldehyde in the cytosol. Ethanol:NADP+ oxidoreductase (EC 1.1.1.2), encoded by HFBJIN_09995 or HFBJIN_12605.
- NADP + Glycerol <=> H+ + NADPH + D-Glyceraldehyde in the cytosol. Glycerol:NADP+ oxidoreductase (EC 1.1.1.2), encoded by HFBJIN_09995 or HFBJIN_12605 or HFBJIN_18060 or HFBJIN_19080.
- NADP + Tryptophol <=> H+ + NADPH + Indoleacetaldehyde in the cytosol. indole-3-ethanol:NADP+ oxidoreductase (EC 1.1.1.2), encoded by HFBJIN_09995 or HFBJIN_12605.
- NADP + 6-Hydroxyhexanoate <=> H+ + NADPH + 6-Oxohexanoate in the cytosol. 6-Hydroxyhexanoate:NADP+ oxidoreductase (EC 1.1.1.2), encoded by HFBJIN_09995 or HFBJIN_12605.

Genes: HFBJIN_09995, HFBJIN_12605, HFBJIN_18060, HFBJIN_19080